One subsystem of initial_model (xw685813-arch/ecixeh674), a genome-scale metabolic model of an organism or community that the file does not name: 10 reactions and 7 genes.
The model file names no subsystems; reactions are grouped by the subsystem or pathway that their identifiers have in BiGG, VMH, KEGG or MetaCyc, so a group may be only a fragment of its pathway.

1. Formate:tetrahydrofolate ligase (ADP-forming), EC 6.3.4.3
   ATP + Formate + Tetrahydrofolate -> ADP + Phosphate + 10-Formyltetrahydrofolate  (cytosol)
   Genes: Y3.CDS.2072

2. 5,10-Methenyltetrahydrofolate 5-hydrolase(decyclizing), EC 3.5.4.9
   H2O + 5-10-Methenyltetrahydrofolate <-> H+ + 10-Formyltetrahydrofolate  (cytosol)
   Genes: Y3.CDS.2002

3. rxn03005, EC 2.1.2.2
   2 H+ + Tetrahydrofolate + N-Formyl-GAR <-> H2O + 5-10-Methenyltetrahydrofolate + GAR  (cytosol)
   Genes: Y3.CDS.234

4. 5,10-methylenetetrahydrofolate:NADP+ oxidoreductase, EC 1.5.1.5
   NADP + 5-10-Methylenetetrahydrofolate <-> NADPH + 5-10-Methenyltetrahydrofolate  (cytosol)
   Genes: Y3.CDS.2002

5. S-Aminomethyldihydrolipoylprotein:(6S)-tetrahydrofolate aminomethyltransferase (ammonia-forming), EC 2.1.2.10
   H2O + 5-10-Methenyltetrahydrofolate <-> H+ + 5-Formyltetrahydrofolate  (cytosol)
   Genes: Y3.CDS.529

6. 5-Formyltetrahydrofolate cyclo-ligase (ADP-forming), EC 6.3.3.2
   ATP + 5-Formyltetrahydrofolate -> ADP + Phosphate + 5-10-Methenyltetrahydrofolate  (cytosol)
   Genes: Y3.CDS.1784

7. 5,6,7,8-Tetrahydrofolate:NADP+ oxidoreductase, EC 1.5.1.3
   NADP + Tetrahydrofolate <-> NADPH + H+ + Dihydrofolate  (cytosol)
   Genes: Y3.CDS.2529

8. Dihydrofolate:NADP+ oxidoreductase, EC 1.5.1.3
   NADP + Dihydrofolate <-> NADPH + H+ + Folate  (cytosol)
   Genes: Y3.CDS.2529

9. Trimethylsulfonium:tetrahydrofolate N-methyltransferase, EC 2.1.1.19
   Tetrahydrofolate + Trimethylsulfonium <-> H+ + 5-Methyltetrahydrofolate + Methyl sulfide  (cytosol)

10. 5-methyltetrahydrofolate:NADP+ oxidoreductase, EC 1.5.1.20
   NADP + 5-Methyltetrahydrofolate <-> NADPH + H+ + 5-10-Methylenetetrahydrofolate  (cytosol)
   Genes: Y3.CDS.1680

Subsystem: One carbon pool by folate